Fatty acid metabolism - Spirosoma aureum
KEGG pathway spib01212
Organism: Spirosoma aureum (Prokaryotes > Bacteria > Bacteroidota > Spirosoma)
The steps and any description are KEGG's general ones. This genome's genes are matched to them by orthology.
Class: Pathway map

[Fatty acid biosynthesis, elongation (module M00083, complete in this genome)]
(1) Acetyl-[acyl-carrier protein] + Malonyl-[acyl-carrier protein] => Acetoacetyl-[acp]. Acetyl-[acyl-carrier protein] + Malonyl-[acyl-carrier protein] <=> Acetoacetyl-[acp] + CO2 + Acyl-carrier protein (R04355, EC 2.3.1.179). Catalysed by 3-oxoacyl-[acyl-carrier-protein] synthase II: fabF (G8759_01095), fabF (G8759_13960), G8759_28790, G8759_28800.
(2) Acetoacetyl-[acp] => (3R)-3-Hydroxybutanoyl-[acyl-carrier protein]. (3R)-3-Hydroxybutanoyl-[acyl-carrier protein] + NADP+ <=> Acetoacetyl-[acp] + NADPH + H+ (R04533, EC 1.1.1.100). Catalysed by 3-oxoacyl-[acyl-carrier protein] reductase: G8759_05145, G8759_10605, G8759_11230, G8759_21245, G8759_23455, fabG (G8759_24485).
(3) (3R)-3-Hydroxybutanoyl-[acyl-carrier protein] => But-2-enoyl-[acyl-carrier protein]. (3R)-3-Hydroxybutanoyl-[acyl-carrier protein] <=> But-2-enoyl-[acyl-carrier protein] + H2O (R04428, EC 4.2.1.59). Catalysed by 3-hydroxyacyl-[acyl-carrier-protein] dehydratase: G8759_28795; UDP-3-O-[3-hydroxymyristoyl] N-acetylglucosamine deacetylase / 3-hydroxyacyl-[acyl-carrier-protein] dehydratase: G8759_10815.
(4) But-2-enoyl-[acyl-carrier protein] => Butyryl-[acp]. Butyryl-[acp] + NAD+ <=> But-2-enoyl-[acyl-carrier protein] + NADH + H+ (R04429, EC 1.3.1.9). Catalysed by enoyl-[acyl-carrier protein] reductase I: G8759_02570. Alternatively: Butyryl-[acp] + NADP+ <=> But-2-enoyl-[acyl-carrier protein] + NADPH + H+ (R04430, EC 1.3.1.10). Catalysed by enoyl-[acyl-carrier protein] reductase I: G8759_02570.
(5) Butyryl-[acp] + Malonyl-[acyl-carrier protein] => 3-Oxohexanoyl-[acp]. Butyryl-[acp] + Malonyl-[acyl-carrier protein] <=> 3-Oxohexanoyl-[acp] + CO2 + Acyl-carrier protein (R04952, EC 2.3.1.179). Catalysed by 3-oxoacyl-[acyl-carrier-protein] synthase II: fabF, G8759_28790, G8759_28800.
(6) 3-Oxohexanoyl-[acp] => (3R)-3-Hydroxyhexanoyl-[acyl-carrier protein]. (3R)-3-Hydroxyhexanoyl-[acyl-carrier protein] + NADP+ <=> 3-Oxohexanoyl-[acp] + NADPH + H+ (R04953, EC 1.1.1.100). Catalysed by 3-oxoacyl-[acyl-carrier protein] reductase: G8759_05145, G8759_10605, G8759_11230, G8759_21245, G8759_23455, fabG.
(7) (3R)-3-Hydroxyhexanoyl-[acyl-carrier protein] => trans-Hex-2-enoyl-[acp]. (3R)-3-Hydroxyhexanoyl-[acyl-carrier protein] <=> trans-Hex-2-enoyl-[acp] + H2O (R04954, EC 4.2.1.59). Catalysed by 3-hydroxyacyl-[acyl-carrier-protein] dehydratase: G8759_28795; UDP-3-O-[3-hydroxymyristoyl] N-acetylglucosamine deacetylase / 3-hydroxyacyl-[acyl-carrier-protein] dehydratase: G8759_10815.
(8) trans-Hex-2-enoyl-[acp] => Hexanoyl-[acp]. Hexanoyl-[acp] + NAD+ <=> trans-Hex-2-enoyl-[acp] + NADH + H+ (R04955, EC 1.3.1.9). Catalysed by enoyl-[acyl-carrier protein] reductase I: G8759_02570. Alternatively: Hexanoyl-[acp] + NADP+ <=> trans-Hex-2-enoyl-[acp] + NADPH + H+ (R04956, EC 1.3.1.10). Catalysed by enoyl-[acyl-carrier protein] reductase I: G8759_02570.
(9) Hexanoyl-[acp] + Malonyl-[acyl-carrier protein] => 3-Oxooctanoyl-[acp]. Hexanoyl-[acp] + Malonyl-[acyl-carrier protein] <=> 3-Oxooctanoyl-[acp] + CO2 + Acyl-carrier protein (R04957, EC 2.3.1.179). Catalysed by 3-oxoacyl-[acyl-carrier-protein] synthase II: fabF, G8759_28790, G8759_28800.
(10) 3-Oxooctanoyl-[acp] => (3R)-3-Hydroxyoctanoyl-[acyl-carrier protein]. (3R)-3-Hydroxyoctanoyl-[acyl-carrier protein] + NADP+ <=> 3-Oxooctanoyl-[acp] + NADPH + H+ (R04536, EC 1.1.1.100). Catalysed by 3-oxoacyl-[acyl-carrier protein] reductase: G8759_05145, G8759_10605, G8759_11230, G8759_21245, G8759_23455, fabG.
(11) (3R)-3-Hydroxyoctanoyl-[acyl-carrier protein] => trans-Oct-2-enoyl-[acp]. (3R)-3-Hydroxyoctanoyl-[acyl-carrier protein] <=> trans-Oct-2-enoyl-[acp] + H2O (R04537, EC 4.2.1.59). Catalysed by 3-hydroxyacyl-[acyl-carrier-protein] dehydratase: G8759_28795; UDP-3-O-[3-hydroxymyristoyl] N-acetylglucosamine deacetylase / 3-hydroxyacyl-[acyl-carrier-protein] dehydratase: G8759_10815.
(12) trans-Oct-2-enoyl-[acp] => Octanoyl-[acp]. Octanoyl-[acp] + NAD+ <=> trans-Oct-2-enoyl-[acp] + NADH + H+ (R04958, EC 1.3.1.9). Catalysed by enoyl-[acyl-carrier protein] reductase I: G8759_02570. Alternatively: Octanoyl-[acp] + NADP+ <=> trans-Oct-2-enoyl-[acp] + NADPH + H+ (R04959, EC 1.3.1.10). Catalysed by enoyl-[acyl-carrier protein] reductase I: G8759_02570.
(13) Octanoyl-[acp] + Malonyl-[acyl-carrier protein] => 3-Oxodecanoyl-[acp]. Octanoyl-[acp] + Malonyl-[acyl-carrier protein] <=> 3-Oxodecanoyl-[acp] + CO2 + Acyl-carrier protein (R04960, EC 2.3.1.179). Catalysed by 3-oxoacyl-[acyl-carrier-protein] synthase II: fabF, G8759_28790, G8759_28800.
(14) 3-Oxodecanoyl-[acp] => (3R)-3-Hydroxydecanoyl-[acyl-carrier protein]. (3R)-3-Hydroxydecanoyl-[acyl-carrier protein] + NADP+ <=> 3-Oxodecanoyl-[acp] + NADPH (R04534, EC 1.1.1.100). Catalysed by 3-oxoacyl-[acyl-carrier protein] reductase: G8759_05145, G8759_10605, G8759_11230, G8759_21245, G8759_23455, fabG.
(15) (3R)-3-Hydroxydecanoyl-[acyl-carrier protein] => trans-Dec-2-enoyl-[acp]. (3R)-3-Hydroxydecanoyl-[acyl-carrier protein] <=> trans-Dec-2-enoyl-[acp] + H2O (R04535, EC 4.2.1.59). Catalysed by 3-hydroxyacyl-[acyl-carrier-protein] dehydratase: G8759_28795; UDP-3-O-[3-hydroxymyristoyl] N-acetylglucosamine deacetylase / 3-hydroxyacyl-[acyl-carrier-protein] dehydratase: G8759_10815.
(16) trans-Dec-2-enoyl-[acp] => Decanoyl-[acp]. Decanoyl-[acp] + NAD+ <=> trans-Dec-2-enoyl-[acp] + NADH + H+ (R04961, EC 1.3.1.9). Catalysed by enoyl-[acyl-carrier protein] reductase I: G8759_02570. Alternatively: Decanoyl-[acp] + NADP+ <=> trans-Dec-2-enoyl-[acp] + NADPH + H+ (R04962, EC 1.3.1.10). Catalysed by enoyl-[acyl-carrier protein] reductase I: G8759_02570.
(17) Decanoyl-[acp] + Malonyl-[acyl-carrier protein] => 3-Oxododecanoyl-[acp]. Decanoyl-[acp] + Malonyl-[acyl-carrier protein] <=> 3-Oxododecanoyl-[acp] + CO2 + Acyl-carrier protein (R04963, EC 2.3.1.179). Catalysed by 3-oxoacyl-[acyl-carrier-protein] synthase II: fabF, G8759_28790, G8759_28800.
(18) 3-Oxododecanoyl-[acp] => (3R)-3-Hydroxydodecanoyl-[acyl-carrier protein]. (3R)-3-Hydroxydodecanoyl-[acyl-carrier protein] + NADP+ <=> 3-Oxododecanoyl-[acp] + NADPH + H+ (R04964, EC 1.1.1.100). Catalysed by 3-oxoacyl-[acyl-carrier protein] reductase: G8759_05145, G8759_10605, G8759_11230, G8759_21245, G8759_23455, fabG.
(19) (3R)-3-Hydroxydodecanoyl-[acyl-carrier protein] => trans-Dodec-2-enoyl-[acp]. (3R)-3-Hydroxydodecanoyl-[acyl-carrier protein] <=> trans-Dodec-2-enoyl-[acp] + H2O (R04965, EC 4.2.1.59). Catalysed by 3-hydroxyacyl-[acyl-carrier-protein] dehydratase: G8759_28795; UDP-3-O-[3-hydroxymyristoyl] N-acetylglucosamine deacetylase / 3-hydroxyacyl-[acyl-carrier-protein] dehydratase: G8759_10815.
(20) trans-Dodec-2-enoyl-[acp] => Dodecanoyl-[acyl-carrier protein]. Dodecanoyl-[acyl-carrier protein] + NAD+ <=> trans-Dodec-2-enoyl-[acp] + NADH + H+ (R04724, EC 1.3.1.9). Catalysed by enoyl-[acyl-carrier protein] reductase I: G8759_02570. Alternatively: Dodecanoyl-[acyl-carrier protein] + NADP+ <=> trans-Dodec-2-enoyl-[acp] + NADPH + H+ (R04725, EC 1.3.1.10). Catalysed by enoyl-[acyl-carrier protein] reductase I: G8759_02570.
(21) Dodecanoyl-[acyl-carrier protein] + Malonyl-[acyl-carrier protein] => 3-Oxotetradecanoyl-[acp]. Dodecanoyl-[acyl-carrier protein] + Malonyl-[acyl-carrier protein] <=> 3-Oxotetradecanoyl-[acp] + CO2 + Acyl-carrier protein (R04726, EC 2.3.1.179). Catalysed by 3-oxoacyl-[acyl-carrier-protein] synthase II: fabF, G8759_28790, G8759_28800.
(22) 3-Oxotetradecanoyl-[acp] => (3R)-3-Hydroxytetradecanoyl-[acyl-carrier protein]. (3R)-3-Hydroxytetradecanoyl-[acyl-carrier protein] + NADP+ <=> 3-Oxotetradecanoyl-[acp] + NADPH + H+ (R04566, EC 1.1.1.100). Catalysed by 3-oxoacyl-[acyl-carrier protein] reductase: G8759_05145, G8759_10605, G8759_11230, G8759_21245, G8759_23455, fabG.
(23) (3R)-3-Hydroxytetradecanoyl-[acyl-carrier protein] => trans-Tetradec-2-enoyl-[acp]. (3R)-3-Hydroxytetradecanoyl-[acyl-carrier protein] <=> trans-Tetradec-2-enoyl-[acp] + H2O (R04568, EC 4.2.1.59). Catalysed by 3-hydroxyacyl-[acyl-carrier-protein] dehydratase: G8759_28795; UDP-3-O-[3-hydroxymyristoyl] N-acetylglucosamine deacetylase / 3-hydroxyacyl-[acyl-carrier-protein] dehydratase: G8759_10815.
(24) trans-Tetradec-2-enoyl-[acp] => Tetradecanoyl-[acp]. Tetradecanoyl-[acp] + NAD+ <=> trans-Tetradec-2-enoyl-[acp] + NADH + H+ (R04966, EC 1.3.1.9). Catalysed by enoyl-[acyl-carrier protein] reductase I: G8759_02570. Alternatively: Tetradecanoyl-[acp] + NADP+ <=> trans-Tetradec-2-enoyl-[acp] + NADPH + H+ (R04967, EC 1.3.1.10). Catalysed by enoyl-[acyl-carrier protein] reductase I: G8759_02570.
(25) Tetradecanoyl-[acp] + Malonyl-[acyl-carrier protein] => 3-Oxohexadecanoyl-[acp]. Tetradecanoyl-[acp] + Malonyl-[acyl-carrier protein] <=> 3-Oxohexadecanoyl-[acp] + CO2 + Acyl-carrier protein (R04968, EC 2.3.1.179). Catalysed by 3-oxoacyl-[acyl-carrier-protein] synthase II: fabF, G8759_28790, G8759_28800.
(26) 3-Oxohexadecanoyl-[acp] => (3R)-3-Hydroxypalmitoyl-[acyl-carrier protein]. (3R)-3-Hydroxypalmitoyl-[acyl-carrier protein] + NADP+ <=> 3-Oxohexadecanoyl-[acp] + NADPH + H+ (R04543, EC 1.1.1.100). Catalysed by 3-oxoacyl-[acyl-carrier protein] reductase: G8759_05145, G8759_10605, G8759_11230, G8759_21245, G8759_23455, fabG.
(27) (3R)-3-Hydroxypalmitoyl-[acyl-carrier protein] => trans-Hexadec-2-enoyl-[acp]. (3R)-3-Hydroxypalmitoyl-[acyl-carrier protein] <=> trans-Hexadec-2-enoyl-[acp] + H2O (R04544, EC 4.2.1.59). Catalysed by 3-hydroxyacyl-[acyl-carrier-protein] dehydratase: G8759_28795; UDP-3-O-[3-hydroxymyristoyl] N-acetylglucosamine deacetylase / 3-hydroxyacyl-[acyl-carrier-protein] dehydratase: G8759_10815.
(28) trans-Hexadec-2-enoyl-[acp] => Hexadecanoyl-[acp]. Hexadecanoyl-[acp] + NAD+ <=> trans-Hexadec-2-enoyl-[acp] + NADH + H+ (R04969, EC 1.3.1.9). Catalysed by enoyl-[acyl-carrier protein] reductase I: G8759_02570. Alternatively: Hexadecanoyl-[acp] + NADP+ <=> trans-Hexadec-2-enoyl-[acp] + NADPH + H+ (R04970, EC 1.3.1.10). Catalysed by enoyl-[acyl-carrier protein] reductase I: G8759_02570.

[beta-Oxidation (module M00087, complete in this genome)]
(1) Palmitoyl-CoA => trans-Hexadec-2-enoyl-CoA. Palmitoyl-CoA + FAD <=> trans-Hexadec-2-enoyl-CoA + FADH2 (R01279, EC 1.3.8.7). Catalysed by acyl-CoA dehydrogenase: G8759_06830.
(2) trans-Hexadec-2-enoyl-CoA <=> (S)-3-Hydroxyhexadecanoyl-CoA. (S)-3-Hydroxyhexadecanoyl-CoA <=> trans-Hexadec-2-enoyl-CoA + H2O (R04738, EC 4.2.1.17). Catalysed by 3-hydroxyacyl-CoA dehydrogenase / enoyl-CoA hydratase / 3-hydroxybutyryl-CoA epimerase: G8759_34390.
(3) (S)-3-Hydroxyhexadecanoyl-CoA <=> 3-Oxopalmitoyl-CoA. (S)-3-Hydroxyhexadecanoyl-CoA + NAD+ <=> 3-Oxopalmitoyl-CoA + NADH + H+ (R04737, EC 1.1.1.35). Catalysed by 3-hydroxyacyl-CoA dehydrogenase / enoyl-CoA hydratase / 3-hydroxybutyryl-CoA epimerase: G8759_34390; 3-hydroxyacyl-CoA dehydrogenase: G8759_04715.
(4) 3-Oxopalmitoyl-CoA <=> Tetradecanoyl-CoA + Acetyl-CoA. Tetradecanoyl-CoA + Acetyl-CoA <=> CoA + 3-Oxopalmitoyl-CoA (R03991, EC 2.3.1.16). Catalysed by acetyl-CoA acyltransferase: G8759_35490.
(5) Tetradecanoyl-CoA => trans-Tetradec-2-enoyl-CoA. Tetradecanoyl-CoA + FAD <=> trans-Tetradec-2-enoyl-CoA + FADH2 (R03990, EC 1.3.8.7). Catalysed by acyl-CoA dehydrogenase: G8759_06830.
(6) trans-Tetradec-2-enoyl-CoA <=> (S)-3-Hydroxytetradecanoyl-CoA. (S)-3-Hydroxytetradecanoyl-CoA <=> trans-Tetradec-2-enoyl-CoA + H2O (R04740, EC 4.2.1.17). Catalysed by 3-hydroxyacyl-CoA dehydrogenase / enoyl-CoA hydratase / 3-hydroxybutyryl-CoA epimerase: G8759_34390.
(7) (S)-3-Hydroxytetradecanoyl-CoA <=> 3-Oxotetradecanoyl-CoA. (S)-3-Hydroxytetradecanoyl-CoA + NAD+ <=> 3-Oxotetradecanoyl-CoA + NADH (R04739, EC 1.1.1.35). Catalysed by 3-hydroxyacyl-CoA dehydrogenase / enoyl-CoA hydratase / 3-hydroxybutyryl-CoA epimerase: G8759_34390; 3-hydroxyacyl-CoA dehydrogenase: G8759_04715.
(8) 3-Oxotetradecanoyl-CoA <=> Lauroyl-CoA + Acetyl-CoA. Lauroyl-CoA + Acetyl-CoA <=> CoA + 3-Oxotetradecanoyl-CoA (R03858, EC 2.3.1.16). Catalysed by acetyl-CoA acyltransferase: G8759_35490.
(9) Lauroyl-CoA => 2-trans-Dodecenoyl-CoA. Lauroyl-CoA + FAD <=> 2-trans-Dodecenoyl-CoA + FADH2 (R03857, EC 1.3.8.7). Catalysed by acyl-CoA dehydrogenase: G8759_06830.
(10) 2-trans-Dodecenoyl-CoA <=> (S)-3-Hydroxydodecanoyl-CoA. (S)-3-Hydroxydodecanoyl-CoA <=> 2-trans-Dodecenoyl-CoA + H2O (R04170, EC 4.2.1.17). Catalysed by 3-hydroxyacyl-CoA dehydrogenase / enoyl-CoA hydratase / 3-hydroxybutyryl-CoA epimerase: G8759_34390.
(11) (S)-3-Hydroxydodecanoyl-CoA <=> 3-Oxododecanoyl-CoA. (S)-3-Hydroxydodecanoyl-CoA + NAD+ <=> 3-Oxododecanoyl-CoA + NADH + H+ (R04741, EC 1.1.1.35). Catalysed by 3-hydroxyacyl-CoA dehydrogenase / enoyl-CoA hydratase / 3-hydroxybutyryl-CoA epimerase: G8759_34390; 3-hydroxyacyl-CoA dehydrogenase: G8759_04715.
(12) 3-Oxododecanoyl-CoA <=> Decanoyl-CoA + Acetyl-CoA. Decanoyl-CoA + Acetyl-CoA <=> CoA + 3-Oxododecanoyl-CoA (R04742, EC 2.3.1.16). Catalysed by acetyl-CoA acyltransferase: G8759_35490.
(13) Decanoyl-CoA => trans-Dec-2-enoyl-CoA. Decanoyl-CoA + FAD <=> trans-Dec-2-enoyl-CoA + FADH2 (R04754, EC 1.3.8.7). Catalysed by acyl-CoA dehydrogenase: G8759_06830.
(14) trans-Dec-2-enoyl-CoA <=> (S)-Hydroxydecanoyl-CoA. (S)-Hydroxydecanoyl-CoA <=> trans-Dec-2-enoyl-CoA + H2O (R04744, EC 4.2.1.17). Catalysed by 3-hydroxyacyl-CoA dehydrogenase / enoyl-CoA hydratase / 3-hydroxybutyryl-CoA epimerase: G8759_34390.
(15) (S)-Hydroxydecanoyl-CoA <=> 3-Oxodecanoyl-CoA. (S)-Hydroxydecanoyl-CoA + NAD+ <=> 3-Oxodecanoyl-CoA + NADH + H+ (R04743, EC 1.1.1.35). Catalysed by 3-hydroxyacyl-CoA dehydrogenase: G8759_04715.
(16) 3-Oxodecanoyl-CoA <=> Octanoyl-CoA + Acetyl-CoA. Octanoyl-CoA + Acetyl-CoA <=> CoA + 3-Oxodecanoyl-CoA (R03778, EC 2.3.1.16). Catalysed by acetyl-CoA acyltransferase: G8759_35490.
(17) Octanoyl-CoA => trans-Oct-2-enoyl-CoA. Octanoyl-CoA + FAD <=> trans-Oct-2-enoyl-CoA + FADH2 (R03777, EC 1.3.8.7). Catalysed by acyl-CoA dehydrogenase: G8759_06830.
(18) trans-Oct-2-enoyl-CoA <=> (S)-3-Hydroxyoctanoyl-CoA. (S)-3-Hydroxyoctanoyl-CoA <=> trans-Oct-2-enoyl-CoA + H2O (R04746, EC 4.2.1.17). Catalysed by 3-hydroxyacyl-CoA dehydrogenase / enoyl-CoA hydratase / 3-hydroxybutyryl-CoA epimerase: G8759_34390.
(19) (S)-3-Hydroxyoctanoyl-CoA <=> 3-Oxooctanoyl-CoA. (S)-3-Hydroxyoctanoyl-CoA + NAD+ <=> 3-Oxooctanoyl-CoA + NADH + H+ (R04745, EC 1.1.1.35). Catalysed by 3-hydroxyacyl-CoA dehydrogenase / enoyl-CoA hydratase / 3-hydroxybutyryl-CoA epimerase: G8759_34390; 3-hydroxyacyl-CoA dehydrogenase: G8759_04715.
(20) 3-Oxooctanoyl-CoA <=> Hexanoyl-CoA + Acetyl-CoA. Hexanoyl-CoA + Acetyl-CoA <=> CoA + 3-Oxooctanoyl-CoA (R04747, EC 2.3.1.16). Catalysed by acetyl-CoA acyltransferase: G8759_35490.
(21) Hexanoyl-CoA => trans-Hex-2-enoyl-CoA. Hexanoyl-CoA + FAD <=> trans-Hex-2-enoyl-CoA + FADH2 (R04751, EC 1.3.8.1, 1.3.8.7). Catalysed by butyryl-CoA dehydrogenase: G8759_08035; acyl-CoA dehydrogenase: G8759_06830.
(22) trans-Hex-2-enoyl-CoA <=> (S)-Hydroxyhexanoyl-CoA. (S)-Hydroxyhexanoyl-CoA <=> trans-Hex-2-enoyl-CoA + H2O (R04749, EC 4.2.1.17). Catalysed by 3-hydroxyacyl-CoA dehydrogenase / enoyl-CoA hydratase / 3-hydroxybutyryl-CoA epimerase: G8759_34390.
(23) (S)-Hydroxyhexanoyl-CoA <=> 3-Oxohexanoyl-CoA. (S)-Hydroxyhexanoyl-CoA + NAD+ <=> 3-Oxohexanoyl-CoA + NADH + H+ (R04748, EC 1.1.1.35). Catalysed by 3-hydroxyacyl-CoA dehydrogenase / enoyl-CoA hydratase / 3-hydroxybutyryl-CoA epimerase: G8759_34390; 3-hydroxyacyl-CoA dehydrogenase: G8759_04715.
(24) 3-Oxohexanoyl-CoA <=> Butanoyl-CoA + Acetyl-CoA. Acetyl-CoA + Butanoyl-CoA <=> CoA + 3-Oxohexanoyl-CoA (R01177, EC 2.3.1.16, 2.3.1.9). Catalysed by acetyl-CoA C-acetyltransferase: G8759_31540, G8759_34375; acetyl-CoA acyltransferase: G8759_35490.
(25) Butanoyl-CoA <=> Crotonoyl-CoA. Butanoyl-CoA + FAD <=> FADH2 + Crotonoyl-CoA (R01175, EC 1.3.8.1, 1.3.8.7). Catalysed by butyryl-CoA dehydrogenase: G8759_08035; acyl-CoA dehydrogenase: G8759_06830.
(26) Crotonoyl-CoA <=> (S)-3-Hydroxybutanoyl-CoA. (S)-3-Hydroxybutanoyl-CoA <=> Crotonoyl-CoA + H2O (R03026, EC 4.2.1.17). Catalysed by 3-hydroxyacyl-CoA dehydrogenase / enoyl-CoA hydratase / 3-hydroxybutyryl-CoA epimerase: G8759_34390.
(27) (S)-3-Hydroxybutanoyl-CoA <=> Acetoacetyl-CoA. (S)-3-Hydroxybutanoyl-CoA + NAD+ <=> Acetoacetyl-CoA + NADH + H+ (R01975, EC 1.1.1.35). Catalysed by 3-hydroxyacyl-CoA dehydrogenase / enoyl-CoA hydratase / 3-hydroxybutyryl-CoA epimerase: G8759_34390; 3-hydroxyacyl-CoA dehydrogenase: G8759_04715.
(28) Acetoacetyl-CoA <=> Acetyl-CoA. 2 Acetyl-CoA <=> CoA + Acetoacetyl-CoA (R00238, EC 2.3.1.16, 2.3.1.9). Catalysed by acetyl-CoA C-acetyltransferase: G8759_31540, G8759_34375; acetyl-CoA acyltransferase: G8759_35490.

[Fatty acid biosynthesis, initiation (module M00082, complete in this genome)]
(1) Acetyl-CoA => Malonyl-CoA. ATP + Acetyl-CoA + HCO3- <=> ADP + Orthophosphate + Malonyl-CoA (R00742, EC 6.4.1.2). Catalysed by acetyl-CoA carboxylase, biotin carboxylase subunit: accC (G8759_03960); acetyl-CoA carboxylase carboxyl transferase subunit alpha: G8759_29230; acetyl-CoA carboxylase carboxyl transferase subunit beta: G8759_34845; acetyl-CoA carboxylase biotin carboxyl carrier protein: accB (G8759_03965).
(2) Malonyl-CoA => Malonyl-[acyl-carrier protein]. Malonyl-CoA + Acyl-carrier protein <=> CoA + Malonyl-[acyl-carrier protein] (R01626, EC 2.3.1.39). Catalysed by [acyl-carrier-protein] S-malonyltransferase: fabD (G8759_35220).
(3) From the substrate of step 1: Acetyl-CoA => Acetyl-[acyl-carrier protein]. Reaction R01624. No gene is listed for this step.
(4) Acetyl-[acyl-carrier protein] + Malonyl-[acyl-carrier protein] => Acetoacetyl-[acp]. Reaction R04355 (fabF, G8759_28790, G8759_28800), as in step 1 of module M00083.
  Alternative to steps 3-4: Acetyl-CoA + Malonyl-[acyl-carrier protein] => Acetoacetyl-[acp]. Acetyl-CoA + Malonyl-[acyl-carrier protein] <=> Acetoacetyl-[acp] + CoA + CO2 (R10707, EC 2.3.1.180). Catalysed by 3-oxoacyl-[acyl-carrier-protein] synthase III: G8759_03975, G8759_04890, G8759_07615, G8759_13250, G8759_20445.

[Further reactions]
  Hexadecanoic acid => Palmitoyl-CoA. ATP + Hexadecanoic acid + CoA <=> AMP + Palmitoyl-CoA + Diphosphate (R01280, EC 6.2.1.3). Catalysed by long-chain-fatty-acid---CoA ligase: G8759_04185, G8759_08905, G8759_28765, G8759_32960.
  Hexadecanoyl-[acp] => 3-Oxostearoyl-[acp]. Hexadecanoyl-[acp] + Malonyl-[acyl-carrier protein] <=> 3-Oxostearoyl-[acp] + Acyl-carrier protein + CO2 (R07762, EC 2.3.1.179). Catalysed by 3-oxoacyl-[acyl-carrier-protein] synthase II: fabF, G8759_28790, G8759_28800.
  3-Oxostearoyl-[acp] => (3R)-3-Hydroxyoctadecanoyl-[acyl-carrier protein]. 3-Oxostearoyl-[acp] + NADPH + H+ <=> (3R)-3-Hydroxyoctadecanoyl-[acyl-carrier protein] + NADP+ (R07763, EC 1.1.1.100). Catalysed by 3-oxoacyl-[acyl-carrier protein] reductase: G8759_05145, G8759_10605, G8759_11230, G8759_21245, G8759_23455, fabG.
  (3R)-3-Hydroxyoctadecanoyl-[acyl-carrier protein] => (2E)-Octadecenoyl-[acp]. (3R)-3-Hydroxyoctadecanoyl-[acyl-carrier protein] <=> (2E)-Octadecenoyl-[acp] + H2O (R07764, EC 2.3.1.-, 4.2.1.-). Catalysed by 3-hydroxyacyl-[acyl-carrier-protein] dehydratase: G8759_28795.
  (2E)-Octadecenoyl-[acp] => Octadecanoyl-[acyl-carrier protein]. (2E)-Octadecenoyl-[acp] + NADH + H+ <=> Octadecanoyl-[acyl-carrier protein] + NAD+ (R07765, EC 1.3.1.9). Catalysed by enoyl-[acyl-carrier protein] reductase I: G8759_02570.
  Links Octadecanoyl-[acyl-carrier protein] and Oleoyl-[acyl-carrier protein]. Octadecanoyl-[acyl-carrier protein] + 2 Reduced ferredoxin + Oxygen + 2 H+ <=> Oleoyl-[acyl-carrier protein] + 2 Oxidized ferredoxin + 2 H2O (R03370, EC 1.14.19.2). Catalysed by acyl-[acyl-carrier protein] desaturase: G8759_09660.
  Links Stearoyl-CoA and Oleoyl-CoA. Stearoyl-CoA + 2 Ferrocytochrome b5 + Oxygen + 2 H+ <=> Oleoyl-CoA + 2 Ferricytochrome b5 + 2 H2O (R02222, EC 1.14.19.1). Catalysed by stearoyl-CoA desaturase (Delta-9 desaturase): G8759_02725, G8759_24585.

[Modules complete in this genome]
  beta-Oxidation, acyl-CoA synthesis (M00086)
  Fatty acid biosynthesis, initiation (M00082)
  Fatty acid biosynthesis, elongation (M00083)
  beta-Oxidation (M00087)
